Fructose and mannose metabolism in Pseudorhodoferax sp. Leaf274
Subsystem of 1736318.0 (lanl/friendlyNets), a genome-scale metabolic model of Pseudorhodoferax sp. Leaf274. It holds 7 reactions and 5 genes.
The model file names no subsystems; reactions are grouped by the subsystem or pathway that their identifiers have in BiGG, VMH, KEGG or MetaCyc, so a group may be only a fragment of its pathway.

1. ATP:D-fructose-1-phosphate 6-phosphotransferase (rxn01492_c0), EC 2.7.1.56
   ATP + D-fructose-1-phosphate → D-fructose-1,6-bisphosphate + ADP + H+  (cytosol)
   Genes: WP_056898054.1

2. GDP-L-fucose:NADP+ 4-oxidoreductase (3,5-epimerizing) (rxn03962_c0), EC 1.1.1.271
   GDP-L-fucose + NADP ⇌ NADPH + H+ + GDP-4-dehydro-D-rhamnose  (cytosol)
   Genes: WP_056900032.1

3. D-Mannose 6-phosphate 1,6-phosphomutase (rxn01329_c0), EC 5.4.2.8
   D-mannose-6-phosphate ⇌ D-Mannose1-phosphate  (cytosol)
   Genes: WP_056902667.1

4. GTP:alpha-D-mannose-1-phosphate guanylyltransferase (rxn00641_c0), EC 2.7.7.13
   D-Mannose1-phosphate + GTP → PPi + GDP-mannose  (cytosol)
   Genes: WP_056902988.1

5. GDP-mannose 4,6-hydro-lyase (GDP-4-dehydro-6-deoxy-D-mannose-forming) (rxn00642_c0), EC 4.2.1.47
   GDP-mannose → GDP-4-dehydro-D-rhamnose + H2O  (cytosol)
   Genes: WP_056900033.1

6. GDP:D-mannose-1-phosphate guanylyltransferase (rxn00640_c0), EC 2.7.7.22
   GDP + D-Mannose1-phosphate → Phosphate + GDP-mannose  (cytosol)
   Genes: WP_056902988.1

7. D-mannose-6-phosphate aldose-ketose-isomerase (rxn15270_c0), EC 5.3.1.8
   D-mannose-6-phosphate → 6-O-phosphonato-beta-D-fructofuranose  (cytosol)